One subsystem of AGORA 1.03 Lactobacillus gasseri ATCC 33323, a genome-scale metabolic model of Lactobacillus gasseri ATCC 33323: 12 reactions and 1 gene.

- ATP + Cobinamide + H+ <-> Adenosyl cobinamide + triphosphate(5-) in the cytosol. Cobinamide adenyltransferase (EC 2.5.1.17), encoded by 324831.17.peg.1494.
- Adenosyl cobinamide + GTP -> Adenosyl cobinamide phosphate + GDP + H+ in the cytosol. Adenosyl cobinamide kinase (GTP), no gene assigned.
- Adenosyl cobinamide phosphate + GTP + H+ -> Adenosine-GDP-cobinamide + Diphosphate in the cytosol. Adenosyl cobinamide phosphate guanyltransferase (EC 2.7.7.62), no gene assigned.
- Adenosine-GDP-cobinamide + N1-(alpha-D-ribosyl)-5,6-dimethylbenzimidazole -> Adenosylcobalamin + GMP + H+ in the cytosol. Adenosylcobalamin 5-phosphate synthase (EC 2.7.8.26), no gene assigned.
- ATP + Cob(I)alamin + H+ <-> Adenosylcobalamin + triphosphate(5-) in the cytosol. cob(I)alamin adenosyltransferase (EC 2.5.1.17), encoded by 324831.17.peg.1494.
- 2 S-Adenosyl-L-methionine + Coproporphyrinogen III -> 2 CO2 + 2 5-Deoxyadenosine + 2 L-methionine + Protoporphyrinogen IX in the cytosol. Oxygen Independent coproporphyrinogen-III oxidase (EC 1.3.98.3, 1.3.99.22), no gene assigned.
- 3 Fumarate + Protoporphyrinogen IX -> Protoporphyrin + 3 Succinate in the cytosol. protoporphyrinogen oxidase (anaerobic) (EC 1.3.3.4), no gene assigned.
- ATP + Cob(I)yrinate a,c diamide + H+ -> Adenosyl cobyrinate diamide + triphosphate(5-) in the cytosol. cob(I)yrinic acid a,c-diamide adenosyltransferase (EC 2.5.1.17), encoded by 324831.17.peg.1494.
- N1-(5-Phospho-alpha-D-ribosyl)-5,6-dimethylbenzimidazole + H2O -> phosphate + N1-(alpha-D-ribosyl)-5,6-dimethylbenzimidazole in the cytosol. alpha-ribazole 5-phosphate phosphatase (EC 3.1.3.73), no gene assigned.
- 2 S-Adenosyl-L-methionine + Uroporphyrinogen III -> 2 S-Adenosyl-L-homocysteine + dihydrosirohydrochlorin + H+ in the cytosol. uroporphyrinogen methyltransferase (EC 2.1.1.107), no gene assigned.
- dihydrosirohydrochlorin + NAD+ -> H+ + NADH + sirohydrochlorin in the cytosol. sirohydrochlorin dehydrogenase (NAD) (EC 1.3.1.76), no gene assigned.
- Fe2+ + sirohydrochlorin -> 3 H+ + Siroheme in the cytosol. sirohydrochlorin ferrochelatase (EC 4.99.1.4), no gene assigned.

Subsystem: Vitamin B12 metabolism